Aven (TANG-Wentao/SRP_MetabolicModel): Citrate cycle (TCA cycle)
Organism: an organism or community that the file does not name
9 reactions and 9 genes.
The model file names no subsystems; reactions are grouped by the subsystem or pathway that their identifiers have in BiGG, VMH, KEGG or MetaCyc, so a group may be only a fragment of its pathway.

reaction | equation | compartment | EC | gene rule | PMID
(S)-malate:NAD+ oxidoreductase | NAD + L-Malate <=> H+ + Oxaloacetate + NADH | cytosol | 1.1.1.299, 1.1.1.37 | ARCVE_RS05830 | -
acetyl-CoA:oxaloacetate C-acetyltransferase (thioester-hydrolysing) | Acetyl-CoA + H2O + Oxaloacetate => Citrate + CoA + H+ | cytosol | 4.1.3.7, 2.3.3.16, 2.3.3.3, 2.3.3.1 | ARCVE_RS07070 | -
citrate hydro-lyase (cis-aconitate-forming) | Citrate <=> H2O + cis-Aconitate | cytosol | 4.2.1.3, 4.2.1.4 | ARCVE_RS04035 | -
isocitrate hydro-lyase (cis-aconitate-forming) | Isocitrate <=> cis-Aconitate + H2O | cytosol | 4.2.1.3 | ARCVE_RS04035 | -
Pyruvate:carbon-dioxide ligase (ADP-forming) | ATP + H2CO3 + Pyruvate => Phosphate + ADP + H+ + Oxaloacetate | cytosol | 6.4.1.1 | ARCVE_RS07615 | -
(S)-malate hydro-lyase (fumarate-forming) | L-Malate => Fumarate + H2O | cytosol | 4.2.1.2 | ARCVE_RS07180 and ARCVE_RS07175 | -
Isocitrate:NADP+ oxidoreductase (decarboxylating) | Isocitrate + NADP <=> H+ + Oxalosuccinate + NADPH | cytosol | 1.1.1.42 | ARCVE_RS06535 | -
oxalosuccinate carboxy-lyase (2-oxoglutarate-forming) | Oxalosuccinate + H+ => 2-Oxoglutarate + CO2 | cytosol | 4.1.1.-, 1.1.1.42 | ARCVE_RS06535 | -
2-oxoglutarate:ferredoxin oxidoreductase (decarboxylating) | 2 H+ + CO2 + Succinyl-CoA + 2 Reducedferredoxin <=> 2 Oxidizedferredoxin + 2-Oxoglutarate + CoA | cytosol | 1.2.7.3 | ARCVE_RS06000 and ARCVE_RS07670 | -

Genes: ARCVE_RS06535, ARCVE_RS05830, ARCVE_RS07615, ARCVE_RS07070, ARCVE_RS07180, ARCVE_RS07175, ARCVE_RS04035, ARCVE_RS06000, ARCVE_RS07670